One subsystem of Model Exported from COBRA Toolbox (ashi198/GSMM_internship), a genome-scale metabolic model of an organism or community that the file does not name: 17 reactions and 22 genes.

1. L-Arogenate hydro-lyase, EC 4.2.1.51, 4.2.1.91
   L-Arogenate + proton => Carbon dioxide + Water + L-phenylalanine  (cytoplasm)
   Genes: 1A01.fsa_assembly.RAST.CDS.2113

2. L-Phenylalanine,tetrahydrobiopterin:oxygen oxidoreductase
   O2 + L-phenylalanine + 5,6,7,8-tetrahydrobiopterin => 6,7-dihydrobiopterin + Water + L-tyrosine  (cytoplasm)
   Genes: 1A01.fsa_assembly.RAST.CDS.3272

3. Phenylalanine Transaminase, EC 2.6.1.1, 2.6.1.5, 2.6.1.57
   2-Oxoglutarate + L-phenylalanine <=> L-glutamate + keto-phenylpyruvate  (cytoplasm)
   Genes: 1A01.fsa_assembly.RAST.CDS.3910 or 1A01.fsa_assembly.RAST.CDS.1984 or 1A01.fsa_assembly.RAST.CDS.3241 or 1A01.fsa_assembly.RAST.CDS.287 or 1A01.fsa_assembly.RAST.CDS.4535

4. Phenylpyruvate:Oxygen Oxidoreductase (Hydroxylating, Decarboxylating), EC 1.13.11.27
   O2 + keto-phenylpyruvate => 2-Hydroxyphenylacetate + Carbon dioxide  (cytoplasm)
   Genes: 1A01.fsa_assembly.RAST.CDS.3280

5. L-Phenylalanine, Tetrahydrobiopterin:Oxygen Oxidoreductase (4-Hydroxylating)
   O2 + L-phenylalanine + 5,6,7,8-tetrahydrobiopterin => 4a-hydroxytetrahydrobiopterin + L-tyrosine  (cytoplasm)
   Genes: 1A01.fsa_assembly.RAST.CDS.3272

6. 3-deoxy-D-arabino-heptulosonate 7-phosphate synthetase, EC 2.5.1.54
   D-Erythrose 4-phosphate + Water + Phosphoenolpyruvate => 2-Dehydro-3-deoxy-D-arabino-heptonate 7-phosphate + hydrogenphosphate  (cytoplasm)
   Genes: 1A01.fsa_assembly.RAST.CDS.223 or 1A01.fsa_assembly.RAST.CDS.915 or 1A01.fsa_assembly.RAST.CDS.4830

7. 3-dehydroquinate synthase, EC 4.2.3.4
   2-Dehydro-3-deoxy-D-arabino-heptonate 7-phosphate => 3-Dehydroquinate + hydrogenphosphate  (cytoplasm)
   Genes: 1A01.fsa_assembly.RAST.CDS.2374

8. 3-dehydroquinate dehydratase, irreversible, EC 4.2.1.10
   3-Dehydroquinate => 3-Dehydroshikimate + Water  (cytoplasm)
   Genes: 1A01.fsa_assembly.RAST.CDS.2302

9. shikimate dehydrogenase, EC 1.1.1.25, 1.1.1.282
   3-Dehydroshikimate + proton + Nicotinamide adenine dinucleotide phosphate - reduced <=> Nicotinamide adenine dinucleotide phosphate + Shikimate  (cytoplasm)
   Genes: 1A01.fsa_assembly.RAST.CDS.4714

10. shikimate kinase, EC 2.7.1.71
   ATP + Shikimate => ADP + proton + Shikimate 5-phosphate  (cytoplasm)
   Genes: 1A01.fsa_assembly.RAST.CDS.2373

11. 3-phosphoshikimate 1-carboxyvinyltransferase, EC 2.5.1.19
   Phosphoenolpyruvate + Shikimate 5-phosphate <=> 5-O-(1-Carboxyvinyl)-3-phosphoshikimate + hydrogenphosphate  (cytoplasm)
   Genes: 1A01.fsa_assembly.RAST.CDS.4829 or 1A01.fsa_assembly.RAST.CDS.1901

12. chorismate synthase, EC 4.2.3.5
   5-O-(1-Carboxyvinyl)-3-phosphoshikimate => chorismate + hydrogenphosphate  (cytoplasm)
   Genes: 1A01.fsa_assembly.RAST.CDS.1677

13. chorismate mutase, EC 5.4.99.5
   chorismate => Prephenate  (cytoplasm)
   Genes: 1A01.fsa_assembly.RAST.CDS.4829 or 1A01.fsa_assembly.RAST.CDS.4821 or 1A01.fsa_assembly.RAST.CDS.2113 or 1A01.fsa_assembly.RAST.CDS.4821

14. prephenate dehydratase, EC 4.2.1.51, 4.2.1.91
   proton + Prephenate => Carbon dioxide + Water + keto-phenylpyruvate  (cytoplasm)
   Genes: 1A01.fsa_assembly.RAST.CDS.4821 or 1A01.fsa_assembly.RAST.CDS.2113 or 1A01.fsa_assembly.RAST.CDS.4829 or 1A01.fsa_assembly.RAST.CDS.4821

15. 2-hydroxy-6-ketonona-2,4-dienedioic acid hydrolase, EC 3.7.1.14
   Water + 2-Hydroxy-6-oxonona-2,4-diene-1,9-dioate => proton + 2-Oxopent-4-enoate + Succinate  (cytoplasm)
   Genes: 1A01.fsa_assembly.RAST.CDS.1193

16. 2-oxopent-4-enoate hydratase, EC 4.2.1.80
   Water + 2-Oxopent-4-enoate => 4-Hydroxy-2-oxopentanoate  (cytoplasm)
   Genes: 1A01.fsa_assembly.RAST.CDS.821 or 1A01.fsa_assembly.RAST.CDS.898

17. 2-hydroxy-6-ketononotrienedioate hydrolase, EC 3.7.1.14
   Water + 2-hydroxy-6-ketononatrienedioate => Fumarate + proton + 2-Oxopent-4-enoate  (cytoplasm)
   Genes: 1A01.fsa_assembly.RAST.CDS.1193

Genes: 1A01.fsa_assembly.RAST.CDS.2113, 1A01.fsa_assembly.RAST.CDS.4829, 1A01.fsa_assembly.RAST.CDS.4821, 1A01.fsa_assembly.RAST.CDS.1677, 1A01.fsa_assembly.RAST.CDS.223, 1A01.fsa_assembly.RAST.CDS.915, 1A01.fsa_assembly.RAST.CDS.4830, 1A01.fsa_assembly.RAST.CDS.2374, 1A01.fsa_assembly.RAST.CDS.2302, 1A01.fsa_assembly.RAST.CDS.1193, 1A01.fsa_assembly.RAST.CDS.821, 1A01.fsa_assembly.RAST.CDS.898, 1A01.fsa_assembly.RAST.CDS.3272, 1A01.fsa_assembly.RAST.CDS.3910, 1A01.fsa_assembly.RAST.CDS.1984, 1A01.fsa_assembly.RAST.CDS.3241, 1A01.fsa_assembly.RAST.CDS.287, 1A01.fsa_assembly.RAST.CDS.4535, 1A01.fsa_assembly.RAST.CDS.3280, 1A01.fsa_assembly.RAST.CDS.1901, 1A01.fsa_assembly.RAST.CDS.4714, 1A01.fsa_assembly.RAST.CDS.2373

Subsystem: Phenylalanine metabolism